AGORA2 Streptococcus agalactiae FSL S3 170: Fatty acid biosynthesis
Organism: Streptococcus agalactiae FSL S3 170
3 reactions and 1 gene.

1. 3-Hydroxy-OPC4-CoA :NAD+ Oxidoreductase
   3-Hydroxy-OPC4-CoA + NAD+ <=> 3-Oxo-OPC4-CoA + H+ + NADH  (cytosol)
   Genes: SAG0034_RS17555

2. 3-Hydroxy-OPC6-CoA:NAD+ Oxidoreductase
   3-Hydroxy-OPC6-CoA + NAD+ <=> 3-Oxo-OPC6-CoA + H+ + NADH  (cytosol)
   Genes: SAG0034_RS17555

3. 3-Hydroxy-OPC8-CoA:NAD+ Oxidoreductase
   3-Hydroxy-OPC8-CoA + NAD+ <=> 3-Oxo-OPC8-CoA + H+ + NADH  (cytosol)
   Genes: SAG0034_RS17555